Vibrio-natriegens-CCUG16371-M9 (27410/27410-2020-group-project-group-7_vibrio-natriegens): Glycine, serine, alanine, and threonine metabolism
Organism: Vibrio natriegens
3 reactions and 3 genes.
The model file names no subsystems; reactions are grouped by the subsystem or pathway that their identifiers have in BiGG, VMH, KEGG or MetaCyc, so a group may be only a fragment of its pathway.

1. Glycine C acetyltransferase  irreversible (GLYATi), EC 2.3.1.37
   L-2-Amino-3-oxobutanoate + CoA → Acetyl-CoA + Glycine  (cytosol)
   Genes: WP_020333441.1

2. L-allo-Threonine Aldolase (THRA2i), EC 4.1.2.5
   L-Allo-threonine → Acetaldehyde + Glycine  (cytosol)
   Genes: WP_014231041.1 or WP_065303555.1

3. Threonine aldolase (THRAi), EC 4.1.2.5
   L-Threonine → Acetaldehyde + Glycine  (cytosol)
   Genes: WP_014231041.1 or WP_065303555.1

Genes: WP_020333441.1, WP_014231041.1, WP_065303555.1